Tryptophan metabolism in Ligilactobacillus salivarius
Subsystem of Lactobacillus salivarius strain gul2 (Tjmoutinho/Lactobacillus), a genome-scale metabolic model of Ligilactobacillus salivarius. It holds 3 reactions and 2 genes.
The model file names no subsystems; reactions are grouped by the subsystem or pathway that their identifiers have in BiGG, VMH, KEGG or MetaCyc, so a group may be only a fragment of its pathway.

1. rxn03366, EC 1.2.1.-
   H2O + NADP + 5-(2'-Formylethyl)-4,6-dihydroxypicolinate <=> NADPH + 2 H+ + 5-(2'-Carboxyethyl)-4,6-dihydroxypicolinate  (cytosol)
   Genes: 1624__SBML_DOT8SBML_DOT__peg_._1857

2. rxn03365, EC 1.2.1.-
   H2O + NAD + 5-(2'-Formylethyl)-4,6-dihydroxypicolinate <=> NADH + 2 H+ + 5-(2'-Carboxyethyl)-4,6-dihydroxypicolinate  (cytosol)
   Genes: 1624__SBML_DOT8SBML_DOT__peg_._1857

3. Indole-3-acetamide amidohydrolase, EC 3.5.1.4
   H2O + Indole-3-acetamide => NH3 + Indoleacetate  (cytosol)
   Genes: 1624__SBML_DOT8SBML_DOT__peg_._1527